One subsystem of Multi-compartment Sulcia-Clastoptera model (na423/symbiosis_Warburg), a genome-scale metabolic model of an organism or community that the file does not name: 10 reactions.

- D-Glucose 6-phosphate + Nicotinamide adenine dinucleotide phosphate -> 6-phospho-D-glucono-1,5-lactone + H+ + Nicotinamide adenine dinucleotide phosphate - reduced in the clastoptera. CLA_G6PDH2 (EC 1.1.1.49), no gene assigned.
- 6-phospho-D-glucono-1,5-lactone + H2O -> 6-Phospho-D-gluconate + H+ in the clastoptera. CLA_PGL (EC 3.1.1.31), no gene assigned.
- 6-Phospho-D-gluconate + Nicotinamide adenine dinucleotide phosphate -> CO2 + Nicotinamide adenine dinucleotide phosphate - reduced + D-Ribulose 5-phosphate in the clastoptera. CLA_GND (EC 1.1.1.44), no gene assigned.
- D-Ribulose 5-phosphate <-> D-Xylulose 5-phosphate in the clastoptera. CLA_RPE (EC 5.1.3.1), no gene assigned.
- alpha-D-Ribose 5-phosphate + D-Xylulose 5-phosphate <-> Glyceraldehyde 3-phosphate + Sedoheptulose 7-phosphate in the clastoptera. CLA_TKT1 (EC 2.2.1.1), no gene assigned.
- Glyceraldehyde 3-phosphate + Sedoheptulose 7-phosphate <-> D-Erythrose 4-phosphate + D-Fructose 6-phosphate in the clastoptera. CLA_TALA (EC 2.2.1.2), no gene assigned.
- D-Erythrose 4-phosphate + D-Xylulose 5-phosphate <-> D-Fructose 6-phosphate + Glyceraldehyde 3-phosphate in the clastoptera. CLA_TKT2 (EC 2.2.1.1), no gene assigned.
- D-Ribulose 5-phosphate <-> alpha-D-Ribose 5-phosphate in the clastoptera. CLA_RPI (EC 5.3.1.6), no gene assigned.
- ATP + alpha-D-Ribose 5-phosphate -> AMP + H+ + 5-Phospho-alpha-D-ribose 1-diphosphate in the clastoptera. CLA_R5PDP (EC 2.7.6.1), no gene assigned.
- alpha-D-Ribose 1-phosphate <-> alpha-D-Ribose 5-phosphate in the clastoptera. CLA_PPM (EC 5.4.2.2), no gene assigned.

Subsystem: Pentose phosphate pathway